Lactobacillus_SEED_model (BioSystemsUM/merlinv4_paper): Streptomycin biosynthesis
Organism: Lactiplantibacillus plantarum WCFS1
8 reactions and 9 genes.
The model file names no subsystems; reactions are grouped by the subsystem or pathway that their identifiers have in BiGG, VMH, KEGG or MetaCyc, so a group may be only a fragment of its pathway.

- Glucose-1-phosphate + TTP <-> PPi + dTDPglucose in the cytosol_0. dTTP:alpha-D-glucose-1-phosphate thymidylyltransferase (EC 2.7.7.24), encoded by lp_1186.
- dTDPglucose -> H2O + dTDP-4-oxo-6-deoxy-D-glucose in the cytosol_0. dTDPglucose 4,6-hydro-lyase (EC 4.2.1.46), encoded by lp_1189.
- dTDP-4-oxo-6-deoxy-D-glucose <-> dTDP-4-oxo-L-rhamnose in the cytosol_0. dTDP-4-dehydro-6-deoxy-D-glucose 3,5-epimerase (EC 5.1.3.13), encoded by lp_1188.
- NADP + dTDP-rhamnose <-> NADPH + H+ + dTDP-4-oxo-L-rhamnose in the cytosol_0. dTDP-6-deoxy-L-mannose:NADP+ 4-oxidoreductase (EC 1.1.1.133), encoded by lp_1190 or lp_1190.
- H2O + Inositol 3-phosphate -> Phosphate + L-Inositol in the cytosol_0. 1D myo Inositol 3 phosphate phosphohydrolase (EC 3.1.3.25), encoded by lp_2147.
- NAD + L-Inositol <-> NADH + H+ + 2-Inosose in the cytosol_0. myo-Inositol:NAD+ 2-oxidoreductase (EC 1.1.1.18), encoded by lp_3605.
- ATP + Streptomycin <-> ADP + Streptomycin 6-phosphate in the cytosol_0. ATP:streptomycin 6-phosphotransferase (EC 2.7.1.72), encoded by lp_1329 or lp_1011.
- ATP + D-Glucose <-> ADP + H+ + D-glucose-6-phosphate in the cytosol_0. ATP:D-glucose 6-phosphotransferase (EC 2.7.1.1, 2.7.1.2), encoded by lp_1573.

Genes: lp_1188, lp_1189, lp_3605, lp_1186, lp_2147, lp_1329, lp_1011, lp_1573, lp_1190